A KEGG organism pathway
Organism: Chlamydia trachomatis RC-L2/55 (Prokaryotes > Bacteria > Chlamydiota > Chlamydia)
Derived from the reference map by orthology, which does not show that the pathway is active here.
Only part of this genome's gene assignments is listed here.

## Reaction sequence 1
(1) ADP => dADP. dADP + Thioredoxin disulfide + H2O <=> Thioredoxin + ADP (R02017, EC 1.17.4.1). Catalysed by ribonucleoside-diphosphate reductase alpha chain: CTRC55_04415; ribonucleoside-diphosphate reductase beta chain: CTRC55_04420.
(2) dADP <=> dATP. ATP + dADP <=> ADP + dATP (R01137, EC 2.7.4.6). Catalysed by nucleoside-diphosphate kinase: ndk (CTRC55_02645).
(3) New starting compound: GDP => dGDP. dGDP + Thioredoxin disulfide + H2O <=> GDP + Thioredoxin (R02019, EC 1.17.4.1). Catalysed by ribonucleoside-diphosphate reductase alpha chain: CTRC55_04415; ribonucleoside-diphosphate reductase beta chain: CTRC55_04420.
(4) dGDP <=> dGTP. ATP + dGDP <=> ADP + dGTP (R01857, EC 2.7.4.6). Catalysed by nucleoside-diphosphate kinase: ndk.
(5) New starting compound: CDP => dCDP. dCDP + Thioredoxin disulfide + H2O <=> Thioredoxin + CDP (R02024, EC 1.17.4.1). Catalysed by ribonucleoside-diphosphate reductase alpha chain: CTRC55_04415; ribonucleoside-diphosphate reductase beta chain: CTRC55_04420.
(6) dCDP => dCTP. ATP + dCDP <=> ADP + dCTP (R02326, EC 2.7.4.6). Catalysed by nucleoside-diphosphate kinase: ndk.
(7) New starting compound: UDP => dUDP. dUDP + Thioredoxin disulfide + H2O <=> Thioredoxin + UDP (R02018, EC 1.17.4.1). Catalysed by ribonucleoside-diphosphate reductase alpha chain: CTRC55_04415; ribonucleoside-diphosphate reductase beta chain: CTRC55_04420.
(8) dUDP => dUTP. ATP + dUDP <=> ADP + dUTP (R02331, EC 2.7.4.6). Catalysed by nucleoside-diphosphate kinase: ndk.

## Reaction sequence 2 (genes listed for only part of it)
(1) AMP => IMP. Reaction R00181.
(2) IMP => Inosine. IMP + H2O <=> Inosine + Orthophosphate (R01126, EC 3.1.3.5). Catalysed by 5'/3'-nucleotidase: surE (CTRC55_01125).
(3) From the substrate of step 1: AMP => Adenosine. AMP + H2O <=> Adenosine + Orthophosphate (R00183, EC 3.1.3.5). Catalysed by 5'/3'-nucleotidase: surE.
(4) Adenosine => Inosine. Adenosine + H2O <=> Inosine + Ammonia (R01560, EC 3.5.4.4). Catalysed by purine-nucleoside/S-methyl-5'-thioadenosine phosphorylase / adenosine deaminase: CTRC55_00305.
(5) Inosine <=> Hypoxanthine. Inosine + Orthophosphate <=> Hypoxanthine + alpha-D-Ribose 1-phosphate (R01863, EC 2.4.2.1). Catalysed by purine-nucleoside/S-methyl-5'-thioadenosine phosphorylase / adenosine deaminase: CTRC55_00305.
(6) Hypoxanthine => Xanthine. Reaction R01768 or R01769.
(7) Xanthine => Urate. Reaction R02103 or R02107.

## Reaction sequence 3 (genes listed for only part of it)
(1) IMP => N6-(1,2-Dicarboxyethyl)-AMP. Reaction R01135.
(2) N6-(1,2-Dicarboxyethyl)-AMP => AMP. Reaction R01083.
(3) AMP <=> ADP. ATP + AMP <=> 2 ADP (R00127, EC 2.7.4.3). Catalysed by adenylate kinase: adk (CTRC55_00675).
(4) ADP <=> ATP. ATP + NDP <=> ADP + Nucleoside triphosphate (R00331, EC 2.7.4.6). Catalysed by nucleoside-diphosphate kinase: ndk.

## Reaction sequence 4 (genes listed for only part of it)
(1) IMP => Xanthosine 5'-phosphate. Reaction R01130.
(2) Xanthosine 5'-phosphate => GMP. Reaction R01230 or R01231.
(3) GMP <=> GDP. ATP + GMP <=> ADP + GDP (R00332, EC 2.7.4.8). Catalysed by guanylate kinase: gmk (CTRC55_00165).
(4) GDP <=> GTP. ATP + GDP <=> ADP + GTP (R00330, EC 2.7.4.6). Catalysed by nucleoside-diphosphate kinase: ndk.

## Reaction sequence 5 (genes listed for only part of it)
(1) GMP => Guanosine. GMP + H2O <=> Guanosine + Orthophosphate (R01227, EC 3.1.3.5). Catalysed by 5'/3'-nucleotidase: surE.
(2) Guanosine <=> Guanine. Guanosine + Orthophosphate <=> Guanine + alpha-D-Ribose 1-phosphate (R02147, EC 2.4.2.1). Catalysed by purine-nucleoside/S-methyl-5'-thioadenosine phosphorylase / adenosine deaminase: CTRC55_00305.
(3) Guanine => Xanthine. Reaction R01676.
(4) Xanthine => Urate. Reaction R02103 or R02107.

## Further reactions
  AMP => Adenine. AMP + H2O <=> Adenine + D-Ribose 5-phosphate (R00182, EC 3.2.2.4). Catalysed by AMP nucleosidase: CTRC55_03985.
  dAMP <=> dADP. ATP + dAMP <=> ADP + dADP (R01547, EC 2.7.4.3). Catalysed by adenylate kinase: adk.
  dAMP <=> Deoxyadenosine. dAMP + H2O <=> Deoxyadenosine + Orthophosphate (R02088, EC 3.1.3.5). Catalysed by 5'/3'-nucleotidase: surE.
  Adenosine <=> Adenine. Adenosine + Orthophosphate <=> Adenine + alpha-D-Ribose 1-phosphate (R01561, EC 2.4.2.1). Catalysed by purine-nucleoside/S-methyl-5'-thioadenosine phosphorylase / adenosine deaminase: CTRC55_00305.
  Xanthosine 5'-phosphate => Xanthosine. Xanthosine 5'-phosphate + H2O <=> Xanthosine + Orthophosphate (R02719, EC 3.1.3.5). Catalysed by 5'/3'-nucleotidase: surE.
  dGTP => dGMP. dGTP + H2O <=> dGMP + Diphosphate (R01855, EC 3.6.1.-). Catalysed by XTP/dITP diphosphohydrolase: CTRC55_03190.
  dGMP <=> Deoxyguanosine. dGMP + H2O <=> Deoxyguanosine + Orthophosphate (R01968, EC 3.1.3.5). Catalysed by 5'/3'-nucleotidase: surE.
  dGMP <=> dGDP. ATP + dGMP <=> ADP + dGDP (R02090, EC 2.7.4.8). Catalysed by guanylate kinase: gmk.
  dZMP => dZDP. dZMP + ATP <=> dZDP + ADP (R12852, EC 2.7.4.8). Catalysed by guanylate kinase: gmk.
  dZDP => dZTP. dZDP + ATP <=> dZTP + ADP (R12853, EC 2.7.4.6). Catalysed by nucleoside-diphosphate kinase: ndk.
  IDP <=> ITP. ATP + IDP <=> ADP + ITP (R00722, EC 2.7.4.6). Catalysed by nucleoside-diphosphate kinase: ndk.
  ITP => IMP. ITP + H2O <=> IMP + Diphosphate (R00720, EC 3.6.1.66). Catalysed by XTP/dITP diphosphohydrolase: CTRC55_03190.
  XTP => Xanthosine 5'-phosphate. XTP + H2O <=> Xanthosine 5'-phosphate + Diphosphate (R02720, EC 3.6.1.66). Catalysed by XTP/dITP diphosphohydrolase: CTRC55_03190.
  dIDP <=> dITP. ATP + dIDP <=> ADP + dITP (R03530, EC 2.7.4.6). Catalysed by nucleoside-diphosphate kinase: ndk.
  dITP => 2'-Deoxyinosine 5'-phosphate. dITP + H2O <=> 2'-Deoxyinosine 5'-phosphate + Diphosphate (R03531, EC 3.6.1.66). Catalysed by XTP/dITP diphosphohydrolase: CTRC55_03190.
  3'-AMP => Adenosine. 3'-AMP + H2O <=> Adenosine + Orthophosphate (R01562, EC 3.1.3.6). Catalysed by 5'/3'-nucleotidase: surE.
  Guanosine 3'-phosphate => Guanosine. Guanosine 3'-phosphate + H2O <=> Guanosine + Orthophosphate (R02148, EC 3.1.3.6). Catalysed by 5'/3'-nucleotidase: surE.

Name of this pathway: Purine metabolism - Chlamydia trachomatis RC-L2/55
KEGG pathway ctrc00230
Class: Metabolism > Nucleotide metabolism

## Modules complete in this genome
  Deoxyribonucleotide biosynthesis, ADP/GDP/CDP/UDP => dATP/dGTP/dCTP/dUTP (M00053)
